Pichia pastoris (DTUBiobuilder-2021/Pheast): Humanized N-glycosylation precursors
Organism: Komagataella pastoris
7 reactions.

1. UDP-glucose 4-epimerase (r2124)
   UDP-glucose_C15H24N2O17P2 <-> UDP-Galactose  (cytosol)

2. UDP-N-acetyl-D-glucosamine 2-epimerase (r2132)
   H2O_H2O + UDP-N-acetyl-D-glucosamine_C17H27N3O17P2 -> UDP_C9H14N2O12P2 + N-Acetyl-D-mannosamine  (cytosol)

3. N-Acetyl-D-mannosamine 6-phosphotransferase (r2133)
   ATP_C10H16N5O13P3 + N-Acetyl-D-mannosamine <-> ADP_C10H15N5O10P2 + N-Acetyl-D-mannosamine 6-phosphate  (cytosol)

4. phosphorylating (r2134)
   Phosphoenolpyruvate_C3H5O6P + N-Acetyl-D-mannosamine 6-phosphate <-> H2O_H2O + Orthophosphate_H3PO4 + N-Acetylneuraminate 9-phosphate  (cytosol)

5. N-Acetylneuraminate 9-phosphate phosphohydrolase (r2135)
   H2O_H2O + N-Acetylneuraminate 9-phosphate -> Orthophosphate_H3PO4 + N-Acetylneuraminate  (cytosol)

6. N-acetylneuraminate cytidylyltransferase (r2136)
   CTP_C9H16N3O14P3 + N-Acetylneuraminate -> Diphosphate_P2H4O7 + CMP-N-acetylneuraminate  (cytosol)

7. CMP-N-acetylneuraminate transport, Golgi (r2137)
   CMP-N-acetylneuraminate [cytosol] -> CMP-N-acetylneuraminate [golgi]